Arginine and proline metabolism in an organism or community that the file does not name
Subsystem of wt_unconstrained (babakml/FBA_perturbation), a genome-scale metabolic model of an organism or community that the file does not name. It holds 8 reactions and 8 genes.
The model file names no subsystems; reactions are grouped by the subsystem or pathway that their identifiers have in BiGG, VMH, KEGG or MetaCyc, so a group may be only a fragment of its pathway.

1. succinate-semialdehyde dehydrogenase (NADP) (SSALy), EC 1.2.1.16
   Succinic semialdehyde + NADP+ + H2O <-> NADPH + Succinate + 2 H+  (cytosol)
   Genes: EF0253

2. succinate-semialdehyde dehydrogenase (NAD) (SSALx), EC 1.2.1.16
   Succinic semialdehyde + H2O + NAD+ <-> Succinate + 2 H+ + NADH  (cytosol)
   Genes: EF0253

3. carbamoyl-phosphate synthase (glutamine-hydrolysing) (CBPS), EC 6.3.5.5
   L-Glutamine + H2O + 2 ATP + Bicarbonate <-> L-Glutamate + 2 ADP + Phosphate + Carbamoyl phosphate + 2 H+  (cytosol)
   Genes: EF1716 and EF1717

4. ornithine carbamoyltransferase (OCBT), EC 2.1.3.3
   Carbamoyl phosphate + L Ornithine <-> L-Citrulline + H+ + Phosphate  (cytosol)
   Genes: EF2755 or EF0105

5. glutamate 5-kinase (GLU5K), EC 2.7.2.11
   L-Glutamate + ATP <-> ADP + L-Glutamate 5-phosphate  (cytosol)
   Genes: EF0038

6. glutamate-5-semialdehyde dehydrogenase (G5SD), EC 1.2.1.41
   NADPH + L-Glutamate 5-phosphate + H+ <-> Phosphate + L-Glutamate 5-semialdehyde + NADP+  (cytosol)
   Genes: EF0037

7. L-glutamate 5-semialdehyde dehydratase (spontaneous) (G5SADs)
   L-Glutamate 5-semialdehyde <-> H2O + H+ + 1-Pyrroline-5-carboxylate  (cytosol)
   Genes: EF0037

8. methylthioadenosine nucleosidase (MTAN), EC 3.2.2.16
   H2O + 5-Methylthioadenosine <-> Adenine + 5-Methylthio-D-ribose  (cytosol)
   Genes: EF2694